Metabolic pathways - Actinomadura welshii (part 5 of 10)
KEGG pathway aws01100
Organism: Actinomadura welshii (Prokaryotes > Bacteria > Actinomycetota > Actinomadura)
Derived from the reference map by orthology, which does not show that the pathway is active here.

Tyrosine degradation, tyrosine => homogentisate (module M00044, partly present)
(1) L-Tyrosine <=> 3-(4-Hydroxyphenyl)pyruvate. L-Tyrosine + 2-Oxoglutarate <=> 3-(4-Hydroxyphenyl)pyruvate + L-Glutamate (R00734, EC 2.6.1.1, 2.6.1.9). Catalysed by aspartate aminotransferase: ACN3XK_27570, ACN3XK_27975, ACN3XK_57725, ACN3XK_58345; histidinol-phosphate aminotransferase: hisC, cobC, ACN3XK_38410, ACN3XK_40160.
(2) 3-(4-Hydroxyphenyl)pyruvate <=> Homogentisate. 3-(4-Hydroxyphenyl)pyruvate + Oxygen <=> Homogentisate + CO2 (R02521, EC 1.13.11.27). Catalysed by 4-hydroxyphenylpyruvate dioxygenase: hppD (ACN3XK_11845), hppD (ACN3XK_12900).
(3) Homogentisate <=> 4-Maleylacetoacetate. Homogentisate + Oxygen <=> 4-Maleylacetoacetate (R02519, EC 1.13.11.5). Catalysed by homogentisate 1,2-dioxygenase: ACN3XK_04290, ACN3XK_04355.
(4) 4-Maleylacetoacetate <=> 4-Fumarylacetoacetate. Reaction R03181. No gene is listed for this step.
(5) 4-Fumarylacetoacetate <=> Acetoacetate + Fumarate. Acetoacetate + Fumarate <=> 4-Fumarylacetoacetate + H2O (R01364, EC 3.7.1.2). Catalysed by fumarylacetoacetase: fahA (ACN3XK_04280), fahA (ACN3XK_04345), fahA (ACN3XK_08760), fahA (ACN3XK_09175).

Trehalose biosynthesis, D-glucose-1P => trehalose (module M00565, partly present)
(1) D-Glucose 1-phosphate <=> ADP-glucose. Reaction R00948. No gene is listed for this step.
(2) ADP-glucose <=> Amylose. Reaction R02421. No gene is listed for this step.
(3) Amylose <=> Starch (R02110, EC 2.4.1.18). Catalysed by 1,4-alpha-glucan branching enzyme: glgB (ACN3XK_45275), glgB (ACN3XK_46245).
(4) Starch <=> Maltodextrin. Starch + n H2O <=> (n+1) Maltodextrin (R11261, EC 3.2.1.68). Catalysed by isoamylase: glgX (ACN3XK_20520), glgX (ACN3XK_22625), glgX (ACN3XK_54365), glgX (ACN3XK_55745).
(5) Maltodextrin <=> 1-alpha-D-[(1->4)-alpha-D-Glucosyl](n-1)-alpha-D-glucopyranoside (R01824, EC 5.4.99.15). Catalysed by (1->4)-alpha-D-glucan 1-alpha-D-glucosylmutase: treY (ACN3XK_54360), treY (ACN3XK_55740).
(6) 1-alpha-D-[(1->4)-alpha-D-Glucosyl](n-1)-alpha-D-glucopyranoside <=> alpha,alpha-Trehalose. 1-alpha-D-[(1->4)-alpha-D-Glucosyl](n-1)-alpha-D-glucopyranoside + H2O <=> alpha,alpha-Trehalose + Maltodextrin (R11256, EC 3.2.1.141). Catalysed by maltooligosyltrehalose trehalohydrolase: treZ (ACN3XK_54355), treZ (ACN3XK_55735).

Fatty acid biosynthesis, initiation (module M00082, partly present)
(1) Acetyl-CoA <=> Malonyl-CoA. ATP + Acetyl-CoA + HCO3- <=> ADP + Orthophosphate + Malonyl-CoA (R00742, EC 6.4.1.2). Catalysed by acetyl-CoA carboxylase, biotin carboxylase subunit: ACN3XK_46965, ACN3XK_47720, ACN3XK_69440; acetyl-CoA/propionyl-CoA/long-chain acyl-CoA carboxylase, biotin carboxylase, biotin carboxyl carrier protein: ACN3XK_54495, ACN3XK_55905.
(2) Malonyl-CoA <=> Malonyl-[acyl-carrier protein]. Malonyl-CoA + Acyl-carrier protein <=> CoA + Malonyl-[acyl-carrier protein] (R01626, EC 2.3.1.39). Catalysed by [acyl-carrier-protein] S-malonyltransferase: ACN3XK_03075, ACN3XK_18970, ACN3XK_21350, ACN3XK_30920, ACN3XK_31270.
(3) From the substrate of step 1: Acetyl-CoA <=> Acetyl-[acyl-carrier protein]. Reaction R01624. No gene is listed for this step.
(4) Acetyl-[acyl-carrier protein] + Malonyl-[acyl-carrier protein] <=> Acetoacetyl-[acp]. Acetyl-[acyl-carrier protein] + Malonyl-[acyl-carrier protein] <=> Acetoacetyl-[acp] + CO2 + Acyl-carrier protein (R04355, EC 2.3.1.179, 2.3.1.41). Catalysed by 3-oxoacyl-[acyl-carrier-protein] synthase I: ACN3XK_03080; 3-oxoacyl-[acyl-carrier-protein] synthase II: ACN3XK_18955, ACN3XK_21335, ACN3XK_67635, ACN3XK_67640.
* Alternative to steps 3-4: Acetyl-CoA + Malonyl-[acyl-carrier protein] <=> Acetoacetyl-[acp]. Acetyl-CoA + Malonyl-[acyl-carrier protein] <=> Acetoacetyl-[acp] + CoA + CO2 (R10707, EC 2.3.1.180). Catalysed by 3-oxoacyl-[acyl-carrier-protein] synthase III: ACN3XK_03105, ACN3XK_18965, ACN3XK_21345, ACN3XK_65470, ACN3XK_68720.

Molybdenum cofactor biosynthesis, GTP => molybdenum cofactor (module M00880, partly present)
(1) GTP <=> (8S)-3',8-Cyclo-7,8-dihydroguanosine 5'-triphosphate. GTP + S-Adenosyl-L-methionine + Reduced acceptor <=> (8S)-3',8-Cyclo-7,8-dihydroguanosine 5'-triphosphate + 5'-Deoxyadenosine + L-Methionine + Acceptor (R09394, EC 4.1.99.22). Catalysed by GTP 3',8-cyclase: moaA (ACN3XK_32190), moaA (ACN3XK_33335).
(2) (8S)-3',8-Cyclo-7,8-dihydroguanosine 5'-triphosphate <=> Precursor Z. (8S)-3',8-Cyclo-7,8-dihydroguanosine 5'-triphosphate + H2O <=> Precursor Z + Diphosphate (R11372, EC 4.6.1.17). Catalysed by cyclic pyranopterin monophosphate synthase: moaC (ACN3XK_53365), moaC (ACN3XK_54605).
(3) Precursor Z <=> Molybdopterin. Precursor Z + 2 Thiocarboxy-[sulfur-carrier protein] <=> Molybdopterin + 2 Sulfur-carrier protein (R09395, EC 2.8.1.12). Catalysed by molybdopterin synthase catalytic subunit: ACN3XK_48255, ACN3XK_48835.
(4) Molybdopterin <=> Adenylated molybdopterin. Reaction R09726. No gene is listed for this step.
(5) Adenylated molybdopterin <=> Molybdoenzyme molybdenum cofactor. Adenylated molybdopterin + Molybdate <=> Molybdoenzyme molybdenum cofactor + AMP + H2O (R09735, EC 2.10.1.1). Catalysed by molybdopterin molybdotransferase: glp (ACN3XK_53370), glp (ACN3XK_54610).

Ergothioneine biosynthesis, bacteria, histidine => ergothioneine (module M01062, partly present)
(1) L-Glutamate + L-Cysteine <=> gamma-L-Glutamyl-L-cysteine. ATP + L-Glutamate + L-Cysteine <=> ADP + Orthophosphate + gamma-L-Glutamyl-L-cysteine (R00894, EC 6.3.2.2). Catalysed by glutamate---cysteine ligase: egtA (ACN3XK_46475), egtA (ACN3XK_47235); glutamate---cysteine ligase / carboxylate-amine ligase: ACN3XK_28270, ACN3XK_28510, ACN3XK_30870, ACN3XK_31215, ACN3XK_44400, ACN3XK_56140, ACN3XK_56695.
(2) New starting compound: L-Histidine <=> Hercynine. L-Histidine + 3 S-Adenosyl-L-methionine + H+ <=> Hercynine + 3 S-Adenosyl-L-homocysteine (R01169, EC 2.1.1.44). Catalysed by L-histidine Nalpha-methyltransferase: egtD (ACN3XK_46460), egtD (ACN3XK_47220).
(3) gamma-L-Glutamyl-L-cysteine + Hercynine <=> gamma-L-Glutamyl-S-(hercyn-2-yl)-L-cysteine S-oxide. Hercynine + gamma-L-Glutamyl-L-cysteine + Oxygen <=> gamma-L-Glutamyl-S-(hercyn-2-yl)-L-cysteine S-oxide + H2O (R11013, EC 1.14.99.50). Catalysed by gamma-glutamyl hercynylcysteine S-oxide synthase: egtB (ACN3XK_46470), egtB (ACN3XK_47230).
(4) gamma-L-Glutamyl-S-(hercyn-2-yl)-L-cysteine S-oxide <=> S-(Hercyn-2-yl)-L-cysteine S-oxide. gamma-L-Glutamyl-S-(hercyn-2-yl)-L-cysteine S-oxide + H2O <=> S-(Hercyn-2-yl)-L-cysteine S-oxide + L-Glutamate (R11021, EC 3.5.1.118). Catalysed by gamma-glutamyl hercynylcysteine S-oxide hydrolase: egtC (ACN3XK_46465), egtC (ACN3XK_47225).
(5) S-(Hercyn-2-yl)-L-cysteine S-oxide <=> Ergothioneine. Reaction R11023. No gene is listed for this step.

Galactofuranan biosynthesis, decaprenyl phosphate + UDP-GlcNAc (+ dTDP-Rha/UDP-Galf) => GL-5 (module M00888, partly present)
(1) Decaprenol phosphate + UDP-N-acetyl-D-glucosamine <=> GlcNAc-pyrophosphoryldecaprenol. UDP-N-acetyl-D-glucosamine + Decaprenol phosphate <=> UMP + GlcNAc-pyrophosphoryldecaprenol (R12075, EC 2.7.8.35). Catalysed by UDP-GlcNAc:undecaprenyl-phosphate/decaprenyl-phosphate GlcNAc-1-phosphate transferase: ACN3XK_51525, ACN3XK_52415.
(2) GlcNAc-pyrophosphoryldecaprenol + dTDP-L-rhamnose <=> Rhamnosyl-N-acetyl-glucosaminyl-decaprenyl diphosphate. Reaction R12077. No gene is listed for this step.
(3) Rhamnosyl-N-acetyl-glucosaminyl-decaprenyl diphosphate + UDP-alpha-D-galactofuranose <=> Glycolipid 3. UDP-alpha-D-galactofuranose + Rhamnosyl-N-acetyl-glucosaminyl-decaprenyl diphosphate <=> UDP + Glycolipid 3 (R12078, EC 2.4.1.287). Catalysed by rhamnopyranosyl-N-acetylglucosaminyl-diphospho-decaprenol beta-1,3/1,4-galactofuranosyltransferase: ACN3XK_07745, ACN3XK_08205.
(4) Glycolipid 3 <=> Glycolipid 4. UDP-alpha-D-galactofuranose + Glycolipid 3 <=> UDP + Glycolipid 4 (R12079, EC 2.4.1.287). Catalysed by rhamnopyranosyl-N-acetylglucosaminyl-diphospho-decaprenol beta-1,3/1,4-galactofuranosyltransferase: ACN3XK_07745, ACN3XK_08205.
(5) Glycolipid 4 <=> Glycolipid 5. UDP-alpha-D-galactofuranose + Glycolipid 4 <=> UDP + Glycolipid 5 (R12080, EC 2.4.1.288). Catalysed by galactofuranosylgalactofuranosylrhamnosyl-N-acetylglucosaminyl-diphospho-decaprenol beta-1,5/1,6-galactofuranosyltransferase: ACN3XK_07765, ACN3XK_08225.

Phenylalanine biosynthesis, chorismate => phenylpyruvate => phenylalanine (module M00024, partly present)
(1) Chorismate <=> Prephenate (R01715, EC 5.4.99.5). Catalysed by chorismate mutase: ACN3XK_38455, ACN3XK_40205; chorismate mutase: ACN3XK_74075; chorismate mutase: aroH (ACN3XK_37970), aroH (ACN3XK_39705).
(2) Prephenate <=> Phenylpyruvate. Prephenate <=> Phenylpyruvate + H2O + CO2 (R01373, EC 4.2.1.51). Catalysed by prephenate dehydratase: pheA (ACN3XK_00410), pheA (ACN3XK_01020).
(3) Phenylpyruvate <=> L-Phenylalanine. L-Phenylalanine + 2-Oxoglutarate <=> Phenylpyruvate + L-Glutamate (R00694, EC 2.6.1.1, 2.6.1.9). Catalysed by aspartate aminotransferase: ACN3XK_27570, ACN3XK_27975, ACN3XK_57725, ACN3XK_58345; histidinol-phosphate aminotransferase: hisC, cobC, ACN3XK_38410, ACN3XK_40160.

GABA (gamma-Aminobutyrate) shunt (module M00027, partly present)
(1) L-Glutamate <=> 4-Aminobutanoate. Reaction R00261. No gene is listed for this step.
(2) 4-Aminobutanoate <=> Succinate semialdehyde. 4-Aminobutanoate + 2-Oxoglutarate <=> Succinate semialdehyde + L-Glutamate (R01648, EC 2.6.1.19). Catalysed by 4-aminobutyrate aminotransferase: ACN3XK_21030, ACN3XK_23195, ACN3XK_42790, ACN3XK_44390; 4-aminobutyrate aminotransferase / (S)-3-amino-2-methylpropionate transaminase / 5-aminovalerate transaminase: gabT (ACN3XK_16955).
(3) Succinate semialdehyde <=> Succinate. Succinate semialdehyde + NAD+ + H2O <=> Succinate + NADH + H+ (R00713, EC 1.2.1.16). Catalysed by succinate-semialdehyde dehydrogenase / glutarate-semialdehyde dehydrogenase: ACN3XK_29075, ACN3XK_56505, ACN3XK_57085, ACN3XK_73210. Alternatively: Succinate semialdehyde + NADP+ + H2O <=> Succinate + NADPH + H+ (R00714, EC 1.2.1.16, 1.2.1.79). Catalysed by succinate-semialdehyde dehydrogenase / glutarate-semialdehyde dehydrogenase: ACN3XK_29075, ACN3XK_56505, ACN3XK_57085, ACN3XK_73210.

ADP-LDmanHep biosynthesis, sedoheptulose-7P => ADP-LDmanHep (module M00064, partly present)
(1) Sedoheptulose 7-phosphate <=> D-glycero-beta-D-manno-Heptose 7-phosphate (R05645, EC 5.3.1.28). Catalysed by D-sedoheptulose 7-phosphate isomerase: ACN3XK_29015, ACN3XK_29940, ACN3XK_53155, ACN3XK_53165.
(2) D-glycero-beta-D-manno-Heptose 7-phosphate <=> D-glycero-beta-D-manno-Heptose 1,7-bisphosphate. ATP + D-glycero-beta-D-manno-Heptose 7-phosphate <=> ADP + D-glycero-beta-D-manno-Heptose 1,7-bisphosphate (R05646, EC 2.7.1.167). Catalysed by D-beta-D-heptose 7-phosphate kinase / D-beta-D-heptose 1-phosphate adenosyltransferase: ACN3XK_29010, rfaE2 (ACN3XK_29935).
(3) D-glycero-beta-D-manno-Heptose 1,7-bisphosphate <=> D-glycero-beta-D-manno-Heptose 1-phosphate. Reaction R05647. No gene is listed for this step.
(4) D-glycero-beta-D-manno-Heptose 1-phosphate <=> ADP-D-glycero-beta-D-manno-heptose. ATP + D-glycero-beta-D-manno-Heptose 1-phosphate <=> Diphosphate + ADP-D-glycero-beta-D-manno-heptose (R05644, EC 2.7.7.70). Catalysed by D-beta-D-heptose 7-phosphate kinase / D-beta-D-heptose 1-phosphate adenosyltransferase: ACN3XK_29010, rfaE2.
(5) ADP-D-glycero-beta-D-manno-heptose <=> ADP-L-glycero-beta-D-manno-heptose. Reaction R05176. No gene is listed for this step.

C1-unit interconversion, prokaryotes (module M00140, partly present)
(1) Tetrahydrofolate <=> 5,10-Methylenetetrahydrofolate. 5,10-Methylenetetrahydrofolate + Glycine + H2O <=> Tetrahydrofolate + L-Serine (R00945, EC 2.1.2.1). Catalysed by glycine hydroxymethyltransferase: glyA (ACN3XK_32610), glyA (ACN3XK_33790), glyA (ACN3XK_51020), glyA (ACN3XK_51955).
(2) 5,10-Methylenetetrahydrofolate <=> 5,10-Methenyltetrahydrofolate. 5,10-Methylenetetrahydrofolate + NADP+ <=> 5,10-Methenyltetrahydrofolate + NADPH (R01220, EC 1.5.1.5). Catalysed by methylenetetrahydrofolate dehydrogenase (NADP+) / methenyltetrahydrofolate cyclohydrolase: ACN3XK_56295, ACN3XK_56860.
(3) 5,10-Methenyltetrahydrofolate <=> 10-Formyltetrahydrofolate. 5,10-Methenyltetrahydrofolate + H2O <=> 10-Formyltetrahydrofolate + H+ (R01655, EC 3.5.4.9). Catalysed by methylenetetrahydrofolate dehydrogenase (NADP+) / methenyltetrahydrofolate cyclohydrolase: ACN3XK_56295, ACN3XK_56860.
(4) 10-Formyltetrahydrofolate <=> Tetrahydrofolate. Reaction R00943. No gene is listed for this step.

Histidine degradation, histidine => N-formiminoglutamate => glutamate (module M00045, partly present)
(1) L-Histidine <=> Urocanate. L-Histidine <=> Urocanate + Ammonia (R01168, EC 4.3.1.3). Catalysed by histidine ammonia-lyase: hutH (ACN3XK_45325), hutH (ACN3XK_46300), ACN3XK_46440, ACN3XK_47190.
(2) Urocanate <=> 4-Imidazolone-5-propanoate. 4-Imidazolone-5-propanoate <=> Urocanate + H2O (R02914, EC 4.2.1.49). Catalysed by urocanate hydratase: hutU (ACN3XK_45320), hutU (ACN3XK_46295).
(3) 4-Imidazolone-5-propanoate <=> N-Formimino-L-glutamate. 4-Imidazolone-5-propanoate + H2O <=> N-Formimino-L-glutamate (R02288, EC 3.5.2.7). Catalysed by imidazolonepropionase: hutI (ACN3XK_42040), hutI (ACN3XK_43705), hutI (ACN3XK_45305), hutI (ACN3XK_46280).
(4) N-Formimino-L-glutamate <=> N-Formyl-L-glutamate. Reaction R02286. No gene is listed for this step.
(5) N-Formyl-L-glutamate <=> L-Glutamate. Reaction R00525. No gene is listed for this step.

Propanoyl-CoA metabolism, propanoyl-CoA => succinyl-CoA (module M00741, partly present)
(1) Propanoyl-CoA <=> (S)-Methylmalonyl-CoA. ATP + Propanoyl-CoA + HCO3- <=> ADP + Orthophosphate + (S)-Methylmalonyl-CoA (R01859, EC 6.4.1.3). Catalysed by acetyl-CoA/propionyl-CoA/long-chain acyl-CoA carboxylase, biotin carboxylase, biotin carboxyl carrier protein: ACN3XK_54495, ACN3XK_55905; propionyl-CoA/long-chain acyl-CoA carboxylase carboxyl transferase subunit: ACN3XK_54400, ACN3XK_55780.
(2) (S)-Methylmalonyl-CoA <=> (R)-Methylmalonyl-CoA. (R)-Methylmalonyl-CoA <=> (S)-Methylmalonyl-CoA (R02765, EC 5.1.99.1). Catalysed by methylmalonyl-CoA/ethylmalonyl-CoA epimerase: mce (ACN3XK_51340), mce (ACN3XK_52255).
(3) (R)-Methylmalonyl-CoA <=> Succinyl-CoA (R00833, EC 5.4.99.2). Catalysed by methylmalonyl-CoA mutase: ACN3XK_28295, scpA (ACN3XK_28300), ACN3XK_28535, scpA (ACN3XK_28540).

Assimilatory sulfate reduction, sulfate => H2S (module M00176, partly present)
(1) Sulfate <=> Adenylyl sulfate. ATP + Sulfate <=> Diphosphate + Adenylyl sulfate (R00529, EC 2.7.7.4). Catalysed by sulfate adenylyltransferase subunit 1: ACN3XK_11575, ACN3XK_12630; sulfate adenylyltransferase subunit 2: cysD (ACN3XK_11570), cysD (ACN3XK_12625); sulfate adenylyltransferase: cysC (ACN3XK_11655), cysC (ACN3XK_12710).
(2) Adenylyl sulfate <=> 3'-Phosphoadenylyl sulfate. Reaction R00509. No gene is listed for this step.
(3) 3'-Phosphoadenylyl sulfate <=> Sulfite. Thioredoxin + 3'-Phosphoadenylyl sulfate <=> Thioredoxin disulfide + Sulfite + Adenosine 3',5'-bisphosphate (R02021, EC 1.8.4.8). Catalysed by phosphoadenosine phosphosulfate reductase: ACN3XK_20570, ACN3XK_22690.
(4) Sulfite <=> Hydrogen sulfide. Hydrogen sulfide + 6 Oxidized ferredoxin + 3 H2O <=> Sulfite + 6 Reduced ferredoxin + 6 H+ (R00859, EC 1.8.7.1). Catalysed by sulfite reductase (ferredoxin): ACN3XK_20580, ACN3XK_22700.

Denitrification, nitrate => nitrogen (module M00529, partly present)
(1) Nitrate <=> Nitrite. Reaction R00798 (ACN3XK_27175, ACN3XK_27340, narH, narI), as in step 1 of module M00530.
(2) Nitrite <=> Nitric oxide. Nitric oxide + H2O + Ferricytochrome c <=> Nitrite + Ferrocytochrome c + H+ (R00783, EC 1.7.2.1). Catalysed by nitrite reductase (NO-forming): ACN3XK_14550. Alternatively: Nitric oxide + H2O + Oxidized azurin <=> Nitrite + Reduced azurin + H+ (R00785, EC 1.7.2.1). Catalysed by nitrite reductase (NO-forming): ACN3XK_14550.
(3) Nitric oxide <=> Nitrous oxide. Reaction R00294. No gene is listed for this step.
(4) Nitrous oxide <=> Nitrogen. Reaction R02804. No gene is listed for this step.

Isoleucine biosynthesis, pyruvate => 2-oxobutanoate (module M00535, partly present)
(1) Pyruvate <=> (R)-2-Methylmalate. Reaction R07399. No gene is listed for this step.
(2) (R)-2-Methylmalate <=> 2-Methylmaleate. (R)-2-Methylmalate <=> 2-Methylmaleate + H2O (R03896, EC 4.2.1.35). Catalysed by 3-isopropylmalate/(R)-2-methylmalate dehydratase large subunit: leuC; 3-isopropylmalate/(R)-2-methylmalate dehydratase small subunit: leuD.
(3) 2-Methylmaleate <=> D-erythro-3-Methylmalate. 2-Methylmaleate + H2O <=> D-erythro-3-Methylmalate (R03898, EC 4.2.1.35). Catalysed by 3-isopropylmalate/(R)-2-methylmalate dehydratase large subunit: leuC; 3-isopropylmalate/(R)-2-methylmalate dehydratase small subunit: leuD.
(4) D-erythro-3-Methylmalate <=> 2-Oxobutanoate. 2-Oxobutanoate + CO2 + NADH + H+ <=> D-erythro-3-Methylmalate + NAD+ (R00994, EC 1.1.1.85). Catalysed by 3-isopropylmalate dehydrogenase: ACN3XK_45060, ACN3XK_46025.

C-1027 beta-amino acid moiety biosynthesis, tyrosine => 3-chloro-4,5-dihydroxy-beta-phenylalanyl-PCP (module M00827, partly present)
(1) L-Tyrosine <=> (S)-beta-Tyrosine (R11366, EC 5.4.3.6). Catalysed by MIO-dependent L-tyrosine 2,3-aminomutase: cmdF (ACN3XK_66185).
(2) (S)-beta-Tyrosine <=> (S)-beta-Tyrosyl-[pcp]. ATP + (S)-beta-Tyrosine + Peptidyl-carrier protein <=> AMP + Diphosphate + (S)-beta-Tyrosyl-[pcp] (R11367, EC 6.2.1.-). Catalysed by (S)-beta-tyrosine adenylation enzyme: ACN3XK_66180.
(3) (S)-beta-Tyrosyl-[pcp] <=> (S)-3-Chloro-beta-tyrosyl-[pcp]. Reaction R11368. No gene is listed for this step.
(4) (S)-3-Chloro-beta-tyrosyl-[pcp] <=> (S)-3-Chloro-4,5-dihydroxy-beta-phenylalanyl-[pcp]. (S)-3-Chloro-beta-tyrosyl-[pcp] + FADH2 + Oxygen <=> (S)-3-Chloro-4,5-dihydroxy-beta-phenylalanyl-[pcp] + FAD + H2O (R10731, EC 1.14.14.15). Catalysed by two-component FAD-dependent monooxygenase: ACN3XK_66345.

Guanine ribonucleotide degradation, GMP => Urate (module M00959, partly present)
(1) GMP <=> Guanosine. GMP + H2O <=> Guanosine + Orthophosphate (R01227, EC 3.1.3.5). Catalysed by 5'-nucleotidase: ACN3XK_07490, ACN3XK_07960; 5'-nucleotidase: ACN3XK_30900, ACN3XK_31250.
(2) Guanosine <=> Guanine. Guanosine + Orthophosphate <=> Guanine + alpha-D-Ribose 1-phosphate (R02147, EC 2.4.2.1). Catalysed by purine-nucleoside phosphorylase: ACN3XK_54540, ACN3XK_55950; purine-nucleoside/S-methyl-5'-thioadenosine phosphorylase / adenosine deaminase: pgeF.
(3) Guanine <=> Xanthine. Reaction R01676. No gene is listed for this step.
(4) Xanthine <=> Urate. Reaction R02103 (ACN3XK_14005, ACN3XK_25285, ACN3XK_49930, ACN3XK_50600, ACN3XK_71955, ACN3XK_14000, ACN3XK_25340, ACN3XK_25355, ACN3XK_49935, ACN3XK_50605, ACN3XK_67190), as in step 1 of module M00546.

Thiamine salvage pathway, HMP/HET => TMP (module M00899, partly present)
(1) 5-(2-Hydroxyethyl)-4-methylthiazole <=> 4-Methyl-5-(2-phosphooxyethyl)thiazole. Reaction R04448. No gene is listed for this step.
(2) New starting compound: 4-Amino-5-hydroxymethyl-2-methylpyrimidine <=> 4-Amino-2-methyl-5-(phosphooxymethyl)pyrimidine. ATP + 4-Amino-5-hydroxymethyl-2-methylpyrimidine <=> ADP + 4-Amino-2-methyl-5-(phosphooxymethyl)pyrimidine (R03471, EC 2.7.1.49). Catalysed by hydroxymethylpyrimidine/phosphomethylpyrimidine kinase: thiD.
(3) 4-Amino-2-methyl-5-(phosphooxymethyl)pyrimidine <=> 4-Amino-5-hydroxymethyl-2-methylpyrimidine diphosphate. Reaction R04509 (thiD), as in step 7 of module M00895.
(4) 4-Amino-5-hydroxymethyl-2-methylpyrimidine diphosphate + 4-Methyl-5-(2-phosphooxyethyl)thiazole <=> Thiamin monophosphate. 4-Amino-5-hydroxymethyl-2-methylpyrimidine diphosphate + 4-Methyl-5-(2-phosphooxyethyl)thiazole <=> Diphosphate + Thiamin monophosphate (R03223, EC 2.5.1.3). Catalysed by thiamine-phosphate pyrophosphorylase: thiE.

dTDP-Qui4NAc biosynthesis, Glc-1P => dTDP-Qui4NAc (module M01026, partly present)
(1) D-Glucose 1-phosphate <=> dTDP-glucose. dTTP + D-Glucose 1-phosphate <=> Diphosphate + dTDP-glucose (R02328, EC 2.7.7.24). Catalysed by glucose-1-phosphate thymidylyltransferase: ACN3XK_66250.
(2) dTDP-glucose <=> dTDP-4-oxo-6-deoxy-D-glucose. dTDP-glucose <=> dTDP-4-oxo-6-deoxy-D-glucose + H2O (R06513, EC 4.2.1.46). Catalysed by dTDP-glucose 4,6-dehydratase: ACN3XK_28995, ACN3XK_29920, rfbB (ACN3XK_66240), rfbB (ACN3XK_69420), ACN3XK_73115.
(3) dTDP-4-oxo-6-deoxy-D-glucose <=> dTDP-4-amino-4,6-dideoxy-D-glucose. dTDP-4-amino-4,6-dideoxy-D-glucose + 2-Oxoglutarate <=> dTDP-4-oxo-6-deoxy-D-glucose + L-Glutamate (R02773, EC 2.6.1.33). Catalysed by dTDP-4-amino-4,6-dideoxy-D-glucose transaminase: ACN3XK_69380.
(4) dTDP-4-amino-4,6-dideoxy-D-glucose <=> dTDP-4-acetamido-4,6-dideoxy-D-glucose. Reaction R10174. No gene is listed for this step.

Polyamine biosynthesis, arginine => agmatine => putrescine => spermidine (module M00133, partly present)
(1) L-Arginine <=> Agmatine. Reaction R00566. No gene is listed for this step.
(2) Agmatine <=> Putrescine. Reaction R01157. No gene is listed for this step.
(3) New starting compound: S-Adenosyl-L-methionine <=> S-Adenosylmethioninamine. S-Adenosyl-L-methionine + H+ <=> S-Adenosylmethioninamine + CO2 (R00178, EC 4.1.1.50). Catalysed by S-adenosylmethionine decarboxylase: speD (ACN3XK_60900).
(4) S-Adenosylmethioninamine + Putrescine <=> Spermidine. S-Adenosylmethioninamine + Putrescine <=> 5'-Methylthioadenosine + Spermidine (R01920, EC 2.5.1.16). Catalysed by spermidine synthase: ACN3XK_12535, ACN3XK_13625.

GABA biosynthesis, eukaryotes, putrescine => GABA (module M00135, partly present)
(1) Putrescine <=> N-Acetylputrescine. Reaction R01156. No gene is listed for this step.
(2) N-Acetylputrescine <=> N4-Acetylaminobutanal. N-Acetylputrescine + H2O + Oxygen <=> N4-Acetylaminobutanal + Ammonia + Hydrogen peroxide (R04025, EC 1.4.3.4). Catalysed by monoamine oxidase: ACN3XK_01785, ACN3XK_38630, ACN3XK_40385.
(3) N4-Acetylaminobutanal <=> 4-Acetamidobutanoate. N4-Acetylaminobutanal + NAD+ + H2O <=> 4-Acetamidobutanoate + NADH + H+ (R05050, EC 1.2.1.3). Catalysed by aldehyde dehydrogenase (NAD+): ACN3XK_06310, ACN3XK_20860, ACN3XK_23010, ACN3XK_39050, ACN3XK_40820, ACN3XK_44790, ACN3XK_45680, ACN3XK_53855, ACN3XK_55240, ACN3XK_61900, ACN3XK_62360, ACN3XK_69610.
(4) 4-Acetamidobutanoate <=> 4-Aminobutanoate. Reaction R01987. No gene is listed for this step.

Toluene degradation, toluene => benzoate (module M00538, partly present)
(1) Toluene <=> Benzyl alcohol. Reaction R02550. No gene is listed for this step.
(2) Benzyl alcohol <=> Benzaldehyde. Benzyl alcohol + NAD+ <=> Benzaldehyde + NADH + H+ (R01763, EC 1.1.1.90). Catalysed by aryl-alcohol dehydrogenase: ACN3XK_61035, ACN3XK_61190, ACN3XK_61905, ACN3XK_62365, ACN3XK_72635.
(3) Benzaldehyde <=> Benzoate. Benzaldehyde + NAD+ + H2O <=> Benzoate + NADH + H+ (R01419, EC 1.2.1.28). Catalysed by benzaldehyde dehydrogenase (NAD): ACN3XK_26770, ACN3XK_26780.

Neocarzinostatin naphthoate moiety biosynthesis, malonyl-CoA => 2-hydroxy-5-methyl-1-naphthoate => 2-hydroxy-7-methoxy-5-methyl-1-naphthoyl-CoA (module M00830, partly present)
(1) Malonyl-CoA <=> 2-Hydroxy-5-methyl-1-naphthoate. Reaction R11125. No gene is listed for this step.
(2) 2-Hydroxy-5-methyl-1-naphthoate <=> 2,7-Dihydroxy-5-methyl-1-naphthoate. 2-Hydroxy-5-methyl-1-naphthoate + 2 Reduced ferredoxin + 2 H+ + Oxygen <=> 2,7-Dihydroxy-5-methyl-1-naphthoate + 2 Oxidized ferredoxin + H2O (R10796, EC 1.14.15.31). Catalysed by 2-hydroxy-5-methyl-1-naphthoate 7-hydroxylase: ACN3XK_24595, ACN3XK_25015.
(3) 2,7-Dihydroxy-5-methyl-1-naphthoate <=> 2-Hydroxy-7-methoxy-5-methyl-1-naphthoate. S-Adenosyl-L-methionine + 2,7-Dihydroxy-5-methyl-1-naphthoate <=> S-Adenosyl-L-homocysteine + 2-Hydroxy-7-methoxy-5-methyl-1-naphthoate (R10963, EC 2.1.1.303). Catalysed by 2,7-dihydroxy-5-methyl-1-naphthoate 7-O-methyltransferase: ACN3XK_69350, ACN3XK_69370.
(4) 2-Hydroxy-7-methoxy-5-methyl-1-naphthoate <=> 2-Hydroxy-7-methoxy-5-methyl-1-naphthoyl-CoA. Reaction R10771. No gene is listed for this step.

dTDP-L-olivose biosynthesis (module M00801, partly present)
(1) dTDP-4-oxo-6-deoxy-D-glucose <=> dTDP-3,4-dioxo-2,6-dideoxy-D-glucose. dTDP-4-oxo-6-deoxy-D-glucose <=> dTDP-3,4-dioxo-2,6-dideoxy-D-glucose + H2O (R05518, EC 4.2.1.159). Catalysed by dTDP-4-dehydro-6-deoxy-alpha-D-glucopyranose 2,3-dehydratase: ACN3XK_69360.
(2) dTDP-3,4-dioxo-2,6-dideoxy-D-glucose <=> dTDP-4-oxo-2,6-dideoxy-D-glucose. dTDP-3,4-dioxo-2,6-dideoxy-D-glucose + NADPH + H+ <=> dTDP-4-oxo-2,6-dideoxy-D-glucose + NADP+ (R05526, EC 1.1.1.384). Catalysed by dTDP-3,4-didehydro-2,6-dideoxy-alpha-D-glucose 3-reductase: ACN3XK_69375.
(3) dTDP-4-oxo-2,6-dideoxy-D-glucose <=> dTDP-4-oxo-2,6-dideoxy-L-mannose. Reaction R08597. No gene is listed for this step.
(4) dTDP-4-oxo-2,6-dideoxy-L-mannose <=> dTDP-L-olivose. Reaction R06434. No gene is listed for this step.

Further reactions
* Acetoacetyl-[acp] <=> (3R)-3-Hydroxybutanoyl-[acyl-carrier protein]. (3R)-3-Hydroxybutanoyl-[acyl-carrier protein] + NADP+ <=> Acetoacetyl-[acp] + NADPH + H+ (R04533, EC 1.1.1.100). Catalysed by 3-oxoacyl-[acyl-carrier protein] reductase: ACN3XK_03060, ACN3XK_03070, ACN3XK_25580, ACN3XK_26020, ACN3XK_32100, fabG (ACN3XK_32135), ACN3XK_33245, fabG (ACN3XK_33280), ACN3XK_36105, fabG (ACN3XK_67615), ACN3XK_67905, ACN3XK_68885, ACN3XK_69150, ACN3XK_71200, ACN3XK_72465, ACN3XK_73345.
* But-2-enoyl-[acyl-carrier protein] <=> Butyryl-[acp]. Butyryl-[acp] + NADP+ <=> But-2-enoyl-[acyl-carrier protein] + NADPH + H+ (R04430, EC 1.3.1.104). Catalysed by enoyl-[acyl-carrier protein] reductase III: ACN3XK_67625, ACN3XK_73635.
* Butyryl-[acp] + Malonyl-[acyl-carrier protein] <=> 3-Oxohexanoyl-[acp]. Butyryl-[acp] + Malonyl-[acyl-carrier protein] <=> 3-Oxohexanoyl-[acp] + CO2 + Acyl-carrier protein (R04952, EC 2.3.1.179, 2.3.1.41). Catalysed by 3-oxoacyl-[acyl-carrier-protein] synthase I: ACN3XK_03080; 3-oxoacyl-[acyl-carrier-protein] synthase II: ACN3XK_18955, ACN3XK_21335, ACN3XK_67635, ACN3XK_67640.
* 3-Oxohexanoyl-[acp] <=> (3R)-3-Hydroxyhexanoyl-[acyl-carrier protein]. (3R)-3-Hydroxyhexanoyl-[acyl-carrier protein] + NADP+ <=> 3-Oxohexanoyl-[acp] + NADPH + H+ (R04953, EC 1.1.1.100). Catalysed by 3-oxoacyl-[acyl-carrier protein] reductase: ACN3XK_03060, ACN3XK_03070, ACN3XK_25580, ACN3XK_26020, ACN3XK_32100, fabG, ACN3XK_33245, ACN3XK_36105, ACN3XK_67905, ACN3XK_68885, ACN3XK_69150, ACN3XK_71200, ACN3XK_72465, ACN3XK_73345.
* trans-Hex-2-enoyl-[acp] <=> Hexanoyl-[acp]. Hexanoyl-[acp] + NADP+ <=> trans-Hex-2-enoyl-[acp] + NADPH + H+ (R04956, EC 1.3.1.104). Catalysed by enoyl-[acyl-carrier protein] reductase III: ACN3XK_67625, ACN3XK_73635.
* Hexanoyl-[acp] + Malonyl-[acyl-carrier protein] <=> 3-Oxooctanoyl-[acp]. Hexanoyl-[acp] + Malonyl-[acyl-carrier protein] <=> 3-Oxooctanoyl-[acp] + CO2 + Acyl-carrier protein (R04957, EC 2.3.1.179, 2.3.1.41). Catalysed by 3-oxoacyl-[acyl-carrier-protein] synthase I: ACN3XK_03080; 3-oxoacyl-[acyl-carrier-protein] synthase II: ACN3XK_18955, ACN3XK_21335, ACN3XK_67635, ACN3XK_67640.
* 3-Oxooctanoyl-[acp] <=> (3R)-3-Hydroxyoctanoyl-[acyl-carrier protein]. (3R)-3-Hydroxyoctanoyl-[acyl-carrier protein] + NADP+ <=> 3-Oxooctanoyl-[acp] + NADPH + H+ (R04536, EC 1.1.1.100). Catalysed by 3-oxoacyl-[acyl-carrier protein] reductase: ACN3XK_03060, ACN3XK_03070, ACN3XK_25580, ACN3XK_26020, ACN3XK_32100, fabG, ACN3XK_33245, ACN3XK_36105, ACN3XK_67905, ACN3XK_68885, ACN3XK_69150, ACN3XK_71200, ACN3XK_72465, ACN3XK_73345.
* trans-Oct-2-enoyl-[acp] <=> Octanoyl-[acp]. Octanoyl-[acp] + NADP+ <=> trans-Oct-2-enoyl-[acp] + NADPH + H+ (R04959, EC 1.3.1.104). Catalysed by enoyl-[acyl-carrier protein] reductase III: ACN3XK_67625, ACN3XK_73635.
* Octanoyl-[acp] + Malonyl-[acyl-carrier protein] <=> 3-Oxodecanoyl-[acp]. Octanoyl-[acp] + Malonyl-[acyl-carrier protein] <=> 3-Oxodecanoyl-[acp] + CO2 + Acyl-carrier protein (R04960, EC 2.3.1.179, 2.3.1.41). Catalysed by 3-oxoacyl-[acyl-carrier-protein] synthase I: ACN3XK_03080; 3-oxoacyl-[acyl-carrier-protein] synthase II: ACN3XK_18955, ACN3XK_21335, ACN3XK_67635, ACN3XK_67640.
* 3-Oxodecanoyl-[acp] <=> (3R)-3-Hydroxydecanoyl-[acyl-carrier protein]. (3R)-3-Hydroxydecanoyl-[acyl-carrier protein] + NADP+ <=> 3-Oxodecanoyl-[acp] + NADPH (R04534, EC 1.1.1.100). Catalysed by 3-oxoacyl-[acyl-carrier protein] reductase: ACN3XK_03060, ACN3XK_03070, ACN3XK_25580, ACN3XK_26020, ACN3XK_32100, fabG, ACN3XK_33245, ACN3XK_36105, ACN3XK_67905, ACN3XK_68885, ACN3XK_69150, ACN3XK_71200, ACN3XK_72465, ACN3XK_73345.
* trans-Dec-2-enoyl-[acp] <=> Decanoyl-[acp]. Decanoyl-[acp] + NADP+ <=> trans-Dec-2-enoyl-[acp] + NADPH + H+ (R04962, EC 1.3.1.104). Catalysed by enoyl-[acyl-carrier protein] reductase III: ACN3XK_67625, ACN3XK_73635.
* Decanoyl-[acp] + Malonyl-[acyl-carrier protein] <=> 3-Oxododecanoyl-[acp]. Decanoyl-[acp] + Malonyl-[acyl-carrier protein] <=> 3-Oxododecanoyl-[acp] + CO2 + Acyl-carrier protein (R04963, EC 2.3.1.179, 2.3.1.41). Catalysed by 3-oxoacyl-[acyl-carrier-protein] synthase I: ACN3XK_03080; 3-oxoacyl-[acyl-carrier-protein] synthase II: ACN3XK_18955, ACN3XK_21335, ACN3XK_67635, ACN3XK_67640.
* 3-Oxododecanoyl-[acp] <=> (3R)-3-Hydroxydodecanoyl-[acyl-carrier protein]. (3R)-3-Hydroxydodecanoyl-[acyl-carrier protein] + NADP+ <=> 3-Oxododecanoyl-[acp] + NADPH + H+ (R04964, EC 1.1.1.100). Catalysed by 3-oxoacyl-[acyl-carrier protein] reductase: ACN3XK_03060, ACN3XK_03070, ACN3XK_25580, ACN3XK_26020, ACN3XK_32100, fabG, ACN3XK_33245, ACN3XK_36105, ACN3XK_67905, ACN3XK_68885, ACN3XK_69150, ACN3XK_71200, ACN3XK_72465, ACN3XK_73345.
* trans-Dodec-2-enoyl-[acp] <=> Dodecanoyl-[acyl-carrier protein]. Dodecanoyl-[acyl-carrier protein] + NADP+ <=> trans-Dodec-2-enoyl-[acp] + NADPH + H+ (R04725, EC 1.3.1.104). Catalysed by enoyl-[acyl-carrier protein] reductase III: ACN3XK_67625, ACN3XK_73635.
* Dodecanoyl-[acyl-carrier protein] + Malonyl-[acyl-carrier protein] <=> 3-Oxotetradecanoyl-[acp]. Dodecanoyl-[acyl-carrier protein] + Malonyl-[acyl-carrier protein] <=> 3-Oxotetradecanoyl-[acp] + CO2 + Acyl-carrier protein (R04726, EC 2.3.1.179, 2.3.1.41). Catalysed by 3-oxoacyl-[acyl-carrier-protein] synthase I: ACN3XK_03080; 3-oxoacyl-[acyl-carrier-protein] synthase II: ACN3XK_18955, ACN3XK_21335, ACN3XK_67635, ACN3XK_67640.
* 3-Oxotetradecanoyl-[acp] <=> (3R)-3-Hydroxytetradecanoyl-[acyl-carrier protein]. (3R)-3-Hydroxytetradecanoyl-[acyl-carrier protein] + NADP+ <=> 3-Oxotetradecanoyl-[acp] + NADPH + H+ (R04566, EC 1.1.1.100). Catalysed by 3-oxoacyl-[acyl-carrier protein] reductase: ACN3XK_03060, ACN3XK_03070, ACN3XK_25580, ACN3XK_26020, ACN3XK_32100, fabG, ACN3XK_33245, ACN3XK_36105, ACN3XK_67905, ACN3XK_68885, ACN3XK_69150, ACN3XK_71200, ACN3XK_72465, ACN3XK_73345.
* trans-Tetradec-2-enoyl-[acp] <=> Tetradecanoyl-[acp]. Tetradecanoyl-[acp] + NADP+ <=> trans-Tetradec-2-enoyl-[acp] + NADPH + H+ (R04967, EC 1.3.1.104). Catalysed by enoyl-[acyl-carrier protein] reductase III: ACN3XK_67625, ACN3XK_73635.
* Tetradecanoyl-[acp] + Malonyl-[acyl-carrier protein] <=> 3-Oxohexadecanoyl-[acp]. Tetradecanoyl-[acp] + Malonyl-[acyl-carrier protein] <=> 3-Oxohexadecanoyl-[acp] + CO2 + Acyl-carrier protein (R04968, EC 2.3.1.179, 2.3.1.41). Catalysed by 3-oxoacyl-[acyl-carrier-protein] synthase I: ACN3XK_03080; 3-oxoacyl-[acyl-carrier-protein] synthase II: ACN3XK_18955, ACN3XK_21335, ACN3XK_67635, ACN3XK_67640.
* 3-Oxohexadecanoyl-[acp] <=> (3R)-3-Hydroxypalmitoyl-[acyl-carrier protein]. (3R)-3-Hydroxypalmitoyl-[acyl-carrier protein] + NADP+ <=> 3-Oxohexadecanoyl-[acp] + NADPH + H+ (R04543, EC 1.1.1.100). Catalysed by 3-oxoacyl-[acyl-carrier protein] reductase: ACN3XK_03060, ACN3XK_03070, ACN3XK_25580, ACN3XK_26020, ACN3XK_32100, fabG, ACN3XK_33245, ACN3XK_36105, ACN3XK_67905, ACN3XK_68885, ACN3XK_69150, ACN3XK_71200, ACN3XK_72465, ACN3XK_73345.
* trans-Hexadec-2-enoyl-[acp] <=> Hexadecanoyl-[acp]. Hexadecanoyl-[acp] + NADP+ <=> trans-Hexadec-2-enoyl-[acp] + NADPH + H+ (R04970, EC 1.3.1.104). Catalysed by enoyl-[acyl-carrier protein] reductase III: ACN3XK_67625, ACN3XK_73635.
* (25R)-3alpha,7alpha,12alpha-Trihydroxy-5beta-cholestan-26-oyl-CoA <=> (25S)-3alpha,7alpha,12alpha-Trihydroxy-5beta-cholestan-26-oyl-CoA (R08734, EC 5.1.99.4). Catalysed by alpha-methylacyl-CoA racemase: ACN3XK_21020, ACN3XK_23185, ACN3XK_68110.
* (25R)-3alpha,7alpha-Dihydroxy-5beta-cholestanoyl-CoA <=> (25S)-3alpha,7alpha-Dihydroxy-5beta-cholestanoyl-CoA (R08739, EC 5.1.99.4). Catalysed by alpha-methylacyl-CoA racemase: ACN3XK_21020, ACN3XK_23185, ACN3XK_68110.
* Obtusifoliol <=> 4alpha-Methyl-5alpha-ergosta-8,14,24(28)-trien-3beta-ol. Obtusifoliol + 3 [Reduced NADPH---hemoprotein reductase] + 3 Oxygen <=> 4alpha-Methyl-5alpha-ergosta-8,14,24(28)-trien-3beta-ol + Formate + 3 [Oxidized NADPH---hemoprotein reductase] + 4 H2O (R05731, EC 1.14.14.154). Catalysed by sterol 14alpha-demethylase: ACN3XK_44740, ACN3XK_45630.
* 3-Hydroxypropionyl-CoA <=> Propenoyl-CoA. 3-Hydroxypropionyl-CoA <=> Propenoyl-CoA + H2O (R03045, EC 4.2.1.116, 4.2.1.17). Catalysed by enoyl-CoA hydratase: ACN3XK_21150, ACN3XK_23315, ACN3XK_45220, ACN3XK_46190, ACN3XK_48295, ACN3XK_48885; 3-hydroxypropionyl-coenzyme A dehydratase: ACN3XK_05505, ACN3XK_05765.
